One subsystem of Diaphorobacter-nitroreducens (paromita98/RECONSTRUCTION-OF-GENOME-SCALE-METABOLIC-MODEL), a genome-scale metabolic model of Diaphorobacter nitroreducens: 5 reactions and 12 genes.

1. Acetyl-CoA:acetyl-CoA C-acetyltransferase, EC 2.3.1.9
   2 Acetyl-CoA ⇌ CoA + Acetoacetyl-CoA  (cytosol)
   Genes: NZ_CP016278_1_1199726_1200907 or NZ_CP016278_1_1257000_1255831 or NZ_CP016278_1_2636002_2634809 or NZ_CP016278_1_3091537_3090332 or NZ_CP016278_1_3112547_3111384 or NZ_CP016278_1_3206280_3207449 or NZ_CP016278_1_3730617_3731780 or NZ_CP016278_1_3777578_3778768 or NZ_CP016278_1_3934413_3935609 or NZ_CP016278_1_685629_686795 or NZ_CP016278_1_824498_825670

2. butanoyl-CoA:acetyl-CoA C-butanoyltransferase, EC 2.3.1.9, 2.3.1.16
   Acetyl-CoA + Butyryl-CoA ⇌ CoA + 3-Oxohexanoyl-CoA  (cytosol)
   Genes: NZ_CP016278_1_1199735_1200904 or NZ_CP016278_1_824498_825670

3. pyruvate ferredoxin oxidoreductase, EC 1.2.7.1, 1.2.7.2
   H+ + CO2 + Acetyl-CoA + 2 Reducedferredoxin ⇌ Pyruvate + CoA + 2 Oxidizedferredoxin  (cytosol)

4. PDH2, EC 1.2.7.1, 1.2.7.2
   2 H+ + Pyruvate + CoA + FMN → CO2 + Acetyl-CoA + FMNH2  (cytosol)

5. 2-oxobutanoate:ferredoxin 2-oxidoreductase (CoA-propionylating), EC 1.2.7.1, 1.2.7.2
   CoA + 2-Oxobutyrate + 2 Oxidizedferredoxin → H+ + CO2 + Propionyl-CoA + 2 Reducedferredoxin  (cytosol)

Subsystem: isopropanol biosynthesis (engineered)